One subsystem of SRR9275370.asm1 (Gibbons-Lab/2021_microbiome_course_data), a genome-scale metabolic model of an organism or community that the file does not name: 11 reactions and 1 gene.
The model file names no subsystems; reactions are grouped by the subsystem or pathway that their identifiers have in BiGG, VMH, KEGG or MetaCyc, so a group may be only a fragment of its pathway.

1. Creatinase
   Creatine cytosol + H2O → Sarcosine + Urea  (cytosol)

2. Dimethylglycine dehydrogenase
   N,N-Dimethylglycine + H2O + NAD+ ⇌ Formaldehyde + H+ + NADH + Sarcosine  (cytosol)

3. Carnitine 3 dehydrogenase
   L-Carnitine + NAD+ → 3 dehydrocarnitine + H+ + NADH  (cytosol)

4. 3 oxoacid CoA transferase  Succinyl CoA dehydrocarnitine
   3 dehydrocarnitine + Succinyl-CoA → 3 dehydrocarnitine coenzyme A + Succinate  (cytosol)

5. Glycine betaine CoA C acetyltransferase
   CoA + 3 dehydrocarnitine coenzyme A ⇌ Acetyl-CoA + Glycine betaine coenzyme A  (cytosol)

6. Glycine betaine CoA thioesterase
   Glycine betaine coenzyme A + H2O → CoA + Glycine betaine + H+  (cytosol)

7. Glycine betaine demethylase
   Glycine betaine + H2O + O2 → N,N-Dimethylglycine + Formaldehyde + Hydrogen peroxide  (cytosol)

8. Creatinine iminohydrolase
   Creatinine + H2O + H+ → N Methylhydantoin + Ammonium  (cytosol)
   Genes: k141_69_34

9. N methylhydantoinase  ATP hydrolysing
   ATP + 2 H2O + N Methylhydantoin → N Carbamoylsarcosine + ADP + 2 H+ + Phosphate  (cytosol)

10. N carbamoylsarcosine amidohydrolase
   N Carbamoylsarcosine + H2O + 2 H+ → CO2 + Ammonium + Sarcosine  (cytosol)

11. Gamma glutamyl gamma aminobutyric acid dehydrogenase
   Gamma-glutamyl-gamma-butyraldehyde + H2O + NAD+ ⇌ Gamma-glutamyl-gamma aminobutyric acid + 2 H+ + NADH  (cytosol)

Subsystem: Alternate Carbon and Nitrogen source, Amines and Polyamines Metabolism